TCA cycle IV (2-oxoglutarate decarboxylase) in an organism or community that the file does not name
Subsystem of Cecum.out.p_ctg.gfa.seq.fa.len.linear.fa.bin.684 (ParkinsonLab/ChickenGIT_modeling), a genome-scale metabolic model of an organism or community that the file does not name. It holds 11 reactions and 3 genes.

- NADP + Isocitrate -> CO2 + NADPH + 2-Oxoglutarate in the cytosol. Isocitrate:NADP+ oxidoreductase (decarboxylating) (EC 1.1.1.42), encoded by sequence_3_129110_127920.
- H+ + 2-Oxoglutarate -> CO2 + 4-Oxobutanoate in the cytosol. 2-Oxoglutarate carboxy-lyase (EC 4.1.1.71), encoded by sequence_1_91191_92882.
- H2O + NADP + 4-Oxobutanoate -> 2 H+ + NADPH + Succinate in the cytosol. Succinate-semialdehyde:NADP+ oxidoreductase (EC 1.2.1.79), encoded by sequence_2_65642_64101.
- H+ + 2-Oxoglutarate + Isochorismate -> CO2 + Pyruvate + SHCHC in the cytosol. menaquinone biosynthesis protein-related (EC 4.1.1.71), encoded by sequence_1_91191_92882.
- CO2 + Succinatesemialdehyde-thiamindiphosphateanion -> H+ + TPP + 2-Oxoglutarate in the cytosol. alpha-ketoglutarate decarboxylase (EC 4.1.1.71), encoded by sequence_1_91191_92882.
- NADP + Isocitrate <-> H+ + NADPH + Oxalosuccinate in the cytosol. Isocitrate:NADP+ oxidoreductase (decarboxylating) (EC 1.1.1.42), encoded by sequence_3_129110_127920.
- H+ + Oxalosuccinate -> CO2 + 2-Oxoglutarate in the cytosol. oxalosuccinate carboxy-lyase (2-oxoglutarate-forming) (EC 1.1.1.42), encoded by sequence_3_129110_127920.
- NADP + D-threo-Isocitric acid <-> H+ + NADPH + Oxalosuccinate in the cytosol. Isocitrate:NADP+ oxidoreductase (EC 1.1.1.42), encoded by sequence_3_129110_127920.
- NADP + D-erythro-Isocitric acid <-> H+ + NADPH + Oxalosuccinate in the cytosol. Isocitrate:NADP+ oxidoreductase (EC 1.1.1.42), encoded by sequence_3_129110_127920.
- NADP + D-threo-Isocitric acid -> CO2 + NADPH + 2-Oxoglutarate in the cytosol. Isocitrate:NADP+ oxidoreductase (decarboxylating) (EC 1.1.1.42), encoded by sequence_3_129110_127920.
- NADP + D-erythro-Isocitric acid -> CO2 + NADPH + 2-Oxoglutarate in the cytosol. Isocitrate:NADP+ oxidoreductase (decarboxylating) (EC 1.1.1.42), encoded by sequence_3_129110_127920.